100 (emmaatlls/git_repository_emma): Glycerophospholipid metabolism
Organism: an organism or community that the file does not name
103 reactions and 16 genes.
The model file names no subsystems; reactions are grouped by the subsystem or pathway that their identifiers have in BiGG, VMH, KEGG or MetaCyc, so a group may be only a fragment of its pathway.

reaction | equation | compartment | EC | gene rule | PMID
2-acyl-glycerophospho-ethanolamine acyltransferase (n-C12:0) | 2-Acyl-sn-glycero-3-phosphoethanolamine (n-C12:0) + ATP + Dodecanoate (n-C12:0) -> AMP + Phosphatidylethanolamine (didodecanoyl, n-C12:0) + Diphosphate | cytosol | - | - | -
2-acyl-glycerophospho-ethanolamine acyltransferase (n-C14:0) | 2-Acyl-sn-glycero-3-phosphoethanolamine (n-C14:0) + ATP + Tetradecanoate (n-C14:0) -> AMP + Phosphatidylethanolamine (ditetradecanoyl, n-C14:0) + Diphosphate | cytosol | - | - | -
2-acyl-glycerophospho-ethanolamine acyltransferase (n-C14:1) | 2-Acyl-sn-glycero-3-phosphoethanolamine (n-C14:1) + ATP + Tetradecenoate (n-C14:1) -> AMP + Phosphatidylethanolamine (ditetradec-7-enoyl, n-C14:1) + Diphosphate | cytosol | - | - | -
2-acyl-glycerophospho-ethanolamine acyltransferase (n-C18:0) | 2-Acyl-sn-glycero-3-phosphoethanolamine (n-C18:0) + ATP + Octadecanoate (n-C18:0) -> AMP + Phosphatidylethanolamine (dioctadecanoyl, n-C18:0) + Diphosphate | cytosol | 2.3.1.40 | - | -
2-acyl-glycerophospho-glycerol acyltransferase (n-C12:0) | 2-Acyl-sn-glycero-3-phosphoglycerol (n-C12:0) + ATP + Dodecanoate (n-C12:0) -> AMP + Phosphatidylglycerol (didodecanoyl, n-C12:0) + Diphosphate | cytosol | - | - | -
2-acyl-glycerophospho-glycerol acyltransferase (n-C14:0) | 2-Acyl-sn-glycero-3-phosphoglycerol (n-C14:0) + ATP + Tetradecanoate (n-C14:0) -> AMP + Phosphatidylglycerol (ditetradecanoyl, n-C14:0) + Diphosphate | cytosol | - | - | -
2-acyl-glycerophospho-glycerol acyltransferase (n-C14:1) | 2-Acyl-sn-glycero-3-phosphoglycerol (n-C14:1) + ATP + Tetradecenoate (n-C14:1) -> AMP + Phosphatidylglycerol (ditetradec-7-enoyl, n-C14:1) + Diphosphate | cytosol | - | - | -
2-acyl-glycerophospho-glycerol acyltransferase (n-C18:0) | 2-Acyl-sn-glycero-3-phosphoglycerol (n-C18:0) + ATP + Octadecanoate (n-C18:0) -> AMP + Phosphatidylglycerol (dioctadecanoyl, n-C18:0) + Diphosphate | cytosol | - | - | -
Acyl-(acyl carrier protein):phosphate acyltransferase (C16:0) | H+ + Palmitoyl-ACP (n-C16:0ACP) + Phosphate -> Acyl carrier protein + Hexadecanoyl-phosphate (n-C16:0) | cytosol | - | DNMBOK_00653 | -
Acyl-phosphate:glycerol-3-phosphate acyltransferase (C16:0) | Glycerol 3-phosphate + Hexadecanoyl-phosphate (n-C16:0) -> 1-hexadecanoyl-sn-glycerol 3-phosphate + H+ + Phosphate | cytosol | - | - | -
1-hexadecanoyl-sn-glycerol 3-phosphate O-acyltransferase (n-C16:0) | 1-hexadecanoyl-sn-glycerol 3-phosphate + Palmitoyl-ACP (n-C16:0ACP) -> Acyl carrier protein + 1,2-dihexadecanoyl-sn-glycerol 3-phosphate | cytosol | 2.3.1.51 | DNMBOK_00472 or DNMBOK_00499 or DNMBOK_00582 | -
CDP-diacylglycerol synthetase (n-C16:0) | CTP + H+ + 1,2-dihexadecanoyl-sn-glycerol 3-phosphate -> CDP-1,2-dihexadecanoylglycerol + Diphosphate | cytosol | 2.7.7.41 | DNMBOK_02035 | -
Phosphatidylglycerol synthase (n-C16:0) | CDP-1,2-dihexadecanoylglycerol + Glycerol 3-phosphate -> CMP + H+ + Phosphatidylglycerophosphate (dihexadecanoyl, n-C16:0) | cytosol | 2.7.8.5 | - | -
Phosphatidylglycerol phosphate phosphatase (n-C16:0) | H2O + Phosphatidylglycerophosphate (dihexadecanoyl, n-C16:0) -> Phosphatidylglycerol (dihexadecanoyl, n-C16:0) + Phosphate | cytosol | 3.1.3.27 | DNMBOK_01318 | -
Phosphatidylserine syntase (n-C16:0) | CDP-1,2-dihexadecanoylglycerol + L-Serine -> CMP + H+ + Phosphatidylserine (dihexadecanoyl, n-C16:0) | cytosol | 2.7.8.8 | DNMBOK_04933 | -
Phosphatidylserine decarboxylase (n-C16:0) | H+ + Phosphatidylserine (dihexadecanoyl, n-C16:0) -> CO2 + Phosphatidylethanolamine (dihexadecanoyl, n-C16:0) | cytosol | 4.1.1.65 | DNMBOK_02276 | -
Phosphatidate phosphatase (n-C16:0) | H2O + 1,2-dihexadecanoyl-sn-glycerol 3-phosphate -> 1,2-Diacyl-sn-glycerol (dihexadecanoyl, n-C16:0) + Phosphate | cytosol | 3.1.3.4 | DNMBOK_02619 | -
Diacylglycerol kinase (n-C16:0) | 1,2-Diacyl-sn-glycerol (dihexadecanoyl, n-C16:0) + ATP -> ADP + H+ + 1,2-dihexadecanoyl-sn-glycerol 3-phosphate | cytosol | 2.7.1.107 | - | -
Acyl-(acyl carrier protein):phosphate acyltransferase (C18:1) | H+ + Cis-octadec-11-enoyl-[acyl-carrier protein] (n-C18:1) + Phosphate -> Acyl carrier protein + Octadecanoyl-phosphate (n-C18:1) | cytosol | - | DNMBOK_00653 | -
Acyl-phosphate:glycerol-3-phosphate acyltransferase (C18:1) | Glycerol 3-phosphate + Octadecanoyl-phosphate (n-C18:1) -> 1-octadec-11-enoyl-sn-glycerol 3-phosphate + H+ + Phosphate | cytosol | - | - | -
1-octadec-7-enoyl-sn-glycerol 3-phosphate O-acyltransferase (n-C18:1) | 1-octadec-11-enoyl-sn-glycerol 3-phosphate + Cis-octadec-11-enoyl-[acyl-carrier protein] (n-C18:1) -> Acyl carrier protein + 1,2-dioctadec-11-enoyl-sn-glycerol 3-phosphate | cytosol | 2.3.1.51 | DNMBOK_00472 or DNMBOK_00499 or DNMBOK_00582 | -
CDP-diacylglycerol synthetase (n-C18:1) | CTP + H+ + 1,2-dioctadec-11-enoyl-sn-glycerol 3-phosphate -> CDP-1,2-dioctadec-11-enoylglycerol + Diphosphate | cytosol | 2.7.7.41 | DNMBOK_02035 | -
Phosphatidylglycerol synthase (n-C18:1) | CDP-1,2-dioctadec-11-enoylglycerol + Glycerol 3-phosphate -> CMP + H+ + Phosphatidylglycerophosphate (dioctadec-11-enoyl, n-C18:1) | cytosol | 2.7.8.5 | - | -
Phosphatidylglycerol phosphate phosphatase (n-C18:1) | H2O + Phosphatidylglycerophosphate (dioctadec-11-enoyl, n-C18:1) -> Phosphatidylglycerol (dioctadec-11-enoyl, n-C18:1) + Phosphate | cytosol | 3.1.3.27 | - | -
Phosphatidylserine syntase (n-C18:1) | CDP-1,2-dioctadec-11-enoylglycerol + L-Serine -> CMP + H+ + Phosphatidylserine (dioctadec-11-enoyl, n-C18:1) | cytosol | 2.7.8.8 | DNMBOK_04933 | -
Phosphatidylserine decarboxylase (n-C18:1) | H+ + Phosphatidylserine (dioctadec-11-enoyl, n-C18:1) -> CO2 + Phosphatidylethanolamine (dioctadec-11-enoyl, n-C18:1) | cytosol | 4.1.1.65 | DNMBOK_02276 | -
Phosphatidate phosphatase (n-C18:1) | H2O + 1,2-dioctadec-11-enoyl-sn-glycerol 3-phosphate -> 1,2-Diacyl-sn-glycerol (dioctadec-11-enoyl, n-C18:1) + Phosphate | cytosol | - | DNMBOK_02619 | -
Diacylglycerol kinase (n-C18:1) | 1,2-Diacyl-sn-glycerol (dioctadec-11-enoyl, n-C18:1) + ATP -> ADP + H+ + 1,2-dioctadec-11-enoyl-sn-glycerol 3-phosphate | cytosol | - | - | -
Aldose reductase (acetol) | Acetol cytosol + H+ + NADH -> (R)-Propane-1,2-diol + NAD+ | cytosol | - | - | -
Diacylglycerol kinase (n-C12:0) | 1,2-Diacyl-sn-glycerol (didodecanoyl, n-C12:0) + ATP -> ADP + H+ + 1,2-didodecanoyl-sn-glycerol 3-phosphate | cytosol | - | - | -
CDP-diacylglycerol synthetase (n-C12:0) | CTP + H+ + 1,2-didodecanoyl-sn-glycerol 3-phosphate -> CDP-1,2-didodecanoylglycerol + Diphosphate | cytosol | 2.7.7.41 | DNMBOK_02035 | -
Phosphatidylglycerol synthase (n-C12:0) | CDP-1,2-didodecanoylglycerol + Glycerol 3-phosphate -> CMP + H+ + Phosphatidylglycerophosphate (didodecanoyl, n-C12:0) | cytosol | 2.7.8.5 | - | -
Diacylglycerol kinase (n-C14:0) | 1,2-Diacyl-sn-glycerol (ditetradecanoyl, n-C14:0) + ATP -> ADP + H+ + 1,2-ditetradecanoyl-sn-glycerol 3-phosphate | cytosol | - | - | -
CDP-diacylglycerol synthetase (n-C14:0) | CTP + H+ + 1,2-ditetradecanoyl-sn-glycerol 3-phosphate -> CDP-1,2-ditetradecanoylglycerol + Diphosphate | cytosol | 2.7.7.41 | DNMBOK_02035 | -
Phosphatidylglycerol synthase (n-C14:0) | CDP-1,2-ditetradecanoylglycerol + Glycerol 3-phosphate -> CMP + H+ + Phosphatidylglycerophosphate (ditetradecanoyl, n-C14:0) | cytosol | - | - | -
Diacylglycerol kinase (n-C14:1) | 1,2-Diacyl-sn-glycerol (ditetradec-7-enoyl, n-C14:1) + ATP -> ADP + H+ + 1,2-ditetradec-7-enoyl-sn-glycerol 3-phosphate | cytosol | - | - | -
CDP-diacylglycerol synthetase (n-C14:1) | CTP + H+ + 1,2-ditetradec-7-enoyl-sn-glycerol 3-phosphate -> CDP-1,2-ditetradec-7-enoylglycerol + Diphosphate | cytosol | 2.7.7.41 | - | -
Phosphatidylglycerol synthase (n-C14:1) | CDP-1,2-ditetradec-7-enoylglycerol + Glycerol 3-phosphate -> CMP + H+ + Phosphatidylglycerophosphate (ditetradec-7-enoyl, n-C14:1) | cytosol | - | - | -
Lysophospholipase L2 (2-acylglycerophosphotidate, n-C16:0) | 2-hexadecanoyl-sn-glycerol 3-phosphate + H2O -> Glycerol 3-phosphate + 2 H+ + Hexadecanoate (n-C16:0) | cytosol | 3.1.1.5 | DNMBOK_00131 | -
Glycerol-3-phosphate acyltransferase (C16:0) | Glycerol 3-phosphate + Palmitoyl-ACP (n-C16:0ACP) -> 1-hexadecanoyl-sn-glycerol 3-phosphate + Acyl carrier protein | cytosol | 2.3.1.15 | DNMBOK_00653 | -
Glycerol-3-phosphate acyltransferase (C18:1) | Glycerol 3-phosphate + Cis-octadec-11-enoyl-[acyl-carrier protein] (n-C18:1) -> 1-octadec-11-enoyl-sn-glycerol 3-phosphate + Acyl carrier protein | cytosol | 2.3.1.15 | DNMBOK_00653 | -
Glycerol 3 phosphate dehydrogenase  NAD | Dihydroxyacetone phosphate + H+ + NADH <-> Glycerol 3-phosphate + NAD+ | cytosol | 1.1.1.8, 1.1.1.94 | DNMBOK_00276 | -
Glycerol 3 phosphate dehydrogenase  menaquinone 7 | Glycerol 3-phosphate + Menaquinone 7 -> Dihydroxyacetone phosphate + Menaquinol 7 | cytosol | - | DNMBOK_04369 | -
Phosphatidylglycerol synthase (n-C16:1) | CDP-1,2-dihexadec-9-enoylglycerol + Glycerol 3-phosphate -> CMP + H+ + Phosphatidylglycerophosphate (dihexadec-9-enoyl, n-C16:1) | cytosol | 2.7.8.5 | - | -
Phosphatidylglycerol synthase (n-C18:0) | CDP-1,2-dioctadecanoylglycerol + Glycerol 3-phosphate -> CMP + H+ + Phosphatidylglycerophosphate (dioctadecanoyl, n-C18:0) | cytosol | 2.7.8.5 | - | -
Lysophospholipase L2 (2-acylglycerophosphotidate, n-C18:1) | 2-octadec-11-enoyl-sn-glycerol 3-phosphate + H2O -> Glycerol 3-phosphate + 2 H+ + Octadecenoate (n-C18:1) | cytosol | - | DNMBOK_00131 | -
Lysophospholipase L2 (2-acylglycerophosphoethanolamine, n-C16:0) | 2-Acyl-sn-glycero-3-phosphoethanolamine (n-C16:0) + H2O -> Sn-Glycero-3-phosphoethanolamine + H+ + Hexadecanoate (n-C16:0) | cytosol | 3.1.1.5 | DNMBOK_00131 or DNMBOK_04550 | -
Glycerophosphodiester phosphodiesterase (Glycerophosphoethanolamine) | Sn-Glycero-3-phosphoethanolamine + H2O -> Ethanolamine + Glycerol 3-phosphate + H+ | cytosol | 3.1.4.2, 3.1.4.46 | DNMBOK_00909 or DNMBOK_02325 | -
Lysophospholipase L2 (2-acylglycerophosphoethanolamine, n-C16:1) | 2-Acyl-sn-glycero-3-phosphoethanolamine (n-C16:1) + H2O -> Sn-Glycero-3-phosphoethanolamine + H+ + Hexadecenoate (n-C16:1) | cytosol | - | DNMBOK_00131 | -
Lysophospholipase L2 (2-acylglycerophosphoethanolamine, n-C18:1) | 2-Acyl-sn-glycero-3-phosphoethanolamine (n-C18:1) + H2O -> Sn-Glycero-3-phosphoethanolamine + H+ + Octadecenoate (n-C18:1) | cytosol | - | DNMBOK_00131 | -
Lysophospholipase L2 (2-acylglycerophosphoglycerol, n-C16:0) | 2-Acyl-sn-glycero-3-phosphoglycerol (n-C16:0) + H2O -> Glycerophosphoglycerol + H+ + Hexadecanoate (n-C16:0) | cytosol | - | DNMBOK_00131 | -
Glycerophosphodiester phosphodiesterase (Glycerophosphoglycerol) | Glycerophosphoglycerol + H2O -> Glycerol 3-phosphate + Glycerol + H+ | cytosol | 3.1.4.46 | DNMBOK_00909 or DNMBOK_02325 | -
Lysophospholipase L2 (2-acylglycerophosphoglycerol, n-C16:1) | 2-Acyl-sn-glycero-3-phosphoglycerol (n-C16:1) + H2O -> Glycerophosphoglycerol + H+ + Hexadecenoate (n-C16:1) | cytosol | - | DNMBOK_00131 | -
Lysophospholipase L2 (2-acylglycerophosphoglycerol, n-C18:1) | 2-Acyl-sn-glycero-3-phosphoglycerol (n-C18:1) + H2O -> Glycerophosphoglycerol + H+ + Octadecenoate (n-C18:1) | cytosol | - | DNMBOK_00131 | -
Phosphatidylglycerol phosphate phosphatase (periplasm, n-C14:0) | H2O + Phosphatidylglycerophosphate (didodecanoyl, n-C12:0) -> Phosphatidylglycerol (didodecanoyl, n-C12:0) + Phosphate | periplasm | 3.1.3.27 | - | -
Cardiolipin synthase (periplasmic, n-C12:0) | 2 Phosphatidylglycerol (didodecanoyl, n-C12:0) <-> Cardiolipin (tetradodecanoyl, n-C12:0) + Glycerol | periplasm | - | - | -
Cardiolipin hydrolase (periplasm, n-C12:0) | Cardiolipin (tetradodecanoyl, n-C12:0) + H2O -> H+ + 1,2-didodecanoyl-sn-glycerol 3-phosphate + Phosphatidylglycerol (didodecanoyl, n-C12:0) | periplasm | - | - | -
Phosphatidate phosphatase (periplasmic, n-C12:0) | H2O + 1,2-didodecanoyl-sn-glycerol 3-phosphate -> 1,2-Diacyl-sn-glycerol (didodecanoyl, n-C12:0) + Phosphate | periplasm | - | - | -
Phospholipase A1 (phosphatidylglycerol, n-C12:0) (periplasm) | H2O + Phosphatidylglycerol (didodecanoyl, n-C12:0) -> 2-Acyl-sn-glycero-3-phosphoglycerol (n-C12:0) + Dodecanoate (n-C12:0) + H+ | periplasm | - | DNMBOK_03985 | -
Cardiolipin synthase (periplasmic, n-C14:0) | 2 Phosphatidylglycerol (ditetradecanoyl, n-C14:0) <-> Cardiolipin (tetratetradecanoyl, n-C14:0) + Glycerol | periplasm | - | - | -
Cardiolipin hydrolase (periplasm, n-C14:0) | Cardiolipin (tetratetradecanoyl, n-C14:0) + H2O -> H+ + 1,2-ditetradecanoyl-sn-glycerol 3-phosphate + Phosphatidylglycerol (ditetradecanoyl, n-C14:0) | periplasm | - | - | -
Phosphatidate phosphatase (periplasmic, n-C14:0) | H2O + 1,2-ditetradecanoyl-sn-glycerol 3-phosphate -> 1,2-Diacyl-sn-glycerol (ditetradecanoyl, n-C14:0) + Phosphate | periplasm | - | - | -
Phospholipase A1 (phosphatidylglycerol, n-C14:0) (periplasm) | H2O + Phosphatidylglycerol (ditetradecanoyl, n-C14:0) -> 2-Acyl-sn-glycero-3-phosphoglycerol (n-C14:0) + H+ + Tetradecanoate (n-C14:0) | periplasm | - | DNMBOK_03985 | -
Cardiolipin synthase (periplasmic, n-C14:1) | 2 Phosphatidylglycerol (ditetradec-7-enoyl, n-C14:1) <-> Cardiolipin (tetratetradec-7-enoyl, n-C14:1) + Glycerol | periplasm | - | - | -
Cardiolipin hydrolase (periplasm, n-C14:1) | Cardiolipin (tetratetradec-7-enoyl, n-C14:1) + H2O -> H+ + 1,2-ditetradec-7-enoyl-sn-glycerol 3-phosphate + Phosphatidylglycerol (ditetradec-7-enoyl, n-C14:1) | periplasm | - | - | -
Phosphatidate phosphatase (periplasmic, n-C14:1) | H2O + 1,2-ditetradec-7-enoyl-sn-glycerol 3-phosphate -> 1,2-Diacyl-sn-glycerol (ditetradec-7-enoyl, n-C14:1) + Phosphate | periplasm | - | - | -
Phospholipase A1 (phosphatidylglycerol, n-C14:1) (periplasm) | H2O + Phosphatidylglycerol (ditetradec-7-enoyl, n-C14:1) -> 2-Acyl-sn-glycero-3-phosphoglycerol (n-C14:1) + H+ + Tetradecenoate (n-C14:1) | periplasm | - | DNMBOK_03985 | -
Cardiolipin synthase (periplasmic, n-C16:1) | 2 Phosphatidylglycerol (dihexadec-9-enoyl, n-C16:1) <-> Cardiolipin (tetrahexadec-9-enoyl, n-C16:1) + Glycerol | periplasm | - | - | -
Cardiolipin hydrolase (periplasm, n-C16:1) | Cardiolipin (tetrahexadec-9-enoyl, n-C16:1) + H2O -> H+ + 1,2-dihexadec-9-enoyl-sn-glycerol 3-phosphate + Phosphatidylglycerol (dihexadec-9-enoyl, n-C16:1) | periplasm | - | - | -
Phosphatidate phosphatase (periplasmic, n-C16:1) | H2O + 1,2-dihexadec-9-enoyl-sn-glycerol 3-phosphate -> 1,2-Diacyl-sn-glycerol (dihexadec-9-enoyl, n-C16:1) + Phosphate | periplasm | - | - | -
Phospholipase A1 (phosphatidylglycerol, n-C16:1) (periplasm) | H2O + Phosphatidylglycerol (dihexadec-9-enoyl, n-C16:1) -> 2-Acyl-sn-glycero-3-phosphoglycerol (n-C16:1) + H+ + Hexadecenoate (n-C16:1) | periplasm | - | DNMBOK_03985 | -
Cardiolipin synthase (periplasmic, n-C18:0) | 2 Phosphatidylglycerol (dioctadecanoyl, n-C18:0) <-> Cardiolipin (tetraoctadecanoyl, n-C18:0) + Glycerol | periplasm | - | - | -
Cardiolipin hydrolase (periplasm, n-C18:0) | Cardiolipin (tetraoctadecanoyl, n-C18:0) + H2O -> H+ + 1,2-dioctadecanoyl-sn-glycerol 3-phosphate + Phosphatidylglycerol (dioctadecanoyl, n-C18:0) | periplasm | - | - | -
Phosphatidate phosphatase (periplasmic, n-C18:0) | H2O + 1,2-dioctadecanoyl-sn-glycerol 3-phosphate -> 1,2-Diacyl-sn-glycerol (dioctadecanoyl, n-C18:0) + Phosphate | periplasm | - | - | -
Phospholipase A1 (phosphatidylglycerol, n-C18:0) (periplasm) | H2O + Phosphatidylglycerol (dioctadecanoyl, n-C18:0) -> 2-Acyl-sn-glycero-3-phosphoglycerol (n-C18:0) + H+ + Octadecanoate (n-C18:0) | periplasm | - | DNMBOK_03985 | -
Phosphatidylglycerol phosphate phosphatase (periplasm, n-C14:0) | H2O + Phosphatidylglycerophosphate (ditetradecanoyl, n-C14:0) -> Phosphatidylglycerol (ditetradecanoyl, n-C14:0) + Phosphate | periplasm | - | - | -
Phosphatidylglycerol phosphate phosphatase (periplasm, n-C14:1) | H2O + Phosphatidylglycerophosphate (ditetradec-7-enoyl, n-C14:1) -> Phosphatidylglycerol (ditetradec-7-enoyl, n-C14:1) + Phosphate | periplasm | - | - | -
Phosphatidylglycerol phosphate phosphatase (periplasm, n-C16:0) | H2O + Phosphatidylglycerophosphate (dihexadecanoyl, n-C16:0) -> Phosphatidylglycerol (dihexadecanoyl, n-C16:0) + Phosphate | periplasm | 3.1.3.27 | - | -
Phospholipase A1 (phosphatidylglycerol, n-C16:0) (periplasm) | H2O + Phosphatidylglycerol (dihexadecanoyl, n-C16:0) -> 2-Acyl-sn-glycero-3-phosphoglycerol (n-C16:0) + H+ + Hexadecanoate (n-C16:0) | periplasm | - | DNMBOK_03985 | -
Phosphatidylglycerol phosphate phosphatase (periplasm, n-C16:1) | H2O + Phosphatidylglycerophosphate (dihexadec-9-enoyl, n-C16:1) -> Phosphatidylglycerol (dihexadec-9-enoyl, n-C16:1) + Phosphate | periplasm | 3.1.3.27 | - | -
Phosphatidylglycerol phosphate phosphatase (periplasm, n-C18:0) | H2O + Phosphatidylglycerophosphate (dioctadecanoyl, n-C18:0) -> Phosphatidylglycerol (dioctadecanoyl, n-C18:0) + Phosphate | periplasm | 3.1.3.27 | - | -
Phosphatidylglycerol phosphate phosphatase (periplasm, n-C18:1) | H2O + Phosphatidylglycerophosphate (dioctadec-11-enoyl, n-C18:1) -> Phosphatidylglycerol (dioctadec-11-enoyl, n-C18:1) + Phosphate | periplasm | 3.1.3.27 | - | -
Phospholipase A1 (phosphatidylglycerol, n-C18:1) (periplasm) | H2O + Phosphatidylglycerol (dioctadec-11-enoyl, n-C18:1) -> 2-Acyl-sn-glycero-3-phosphoglycerol (n-C18:1) + H+ + Octadecenoate (n-C18:1) | periplasm | - | DNMBOK_03985 | -
Phospholipase A2 (phosphatidylglycerol, n-C18:1) (periplasm) | H2O + Phosphatidylglycerol (dioctadec-11-enoyl, n-C18:1) -> 1-Acyl-sn-glycero-3-phosphoglycerol (n-C18:1) + H+ + Octadecenoate (n-C18:1) | periplasm | - | DNMBOK_03985 | -
Lysophospholipase L1 (2-acylglycerophosphoglycerol, n-C18:1) (periplasm) | 1-Acyl-sn-glycero-3-phosphoglycerol (n-C18:1) + H2O -> Glycerophosphoglycerol + H+ + Octadecenoate (n-C18:1) | periplasm | - | - | -
Phospholipase A1 (phosphatidate, n-C16:0) (periplasm) | H2O + 1,2-dihexadecanoyl-sn-glycerol 3-phosphate -> 2-hexadecanoyl-sn-glycerol 3-phosphate + Hexadecanoate (n-C16:0) | periplasm | 3.1.1.32 | DNMBOK_03985 | -
Phospholipase A1 (phosphatidate, n-C18:1) (periplasm) | H2O + 1,2-dioctadec-11-enoyl-sn-glycerol 3-phosphate -> 2-octadec-11-enoyl-sn-glycerol 3-phosphate + Octadecenoate (n-C18:1) | periplasm | - | DNMBOK_03985 | -
Phospholipase A1 (phosphatidylethanolamine, n-C12:0) (periplasm) | H2O + Phosphatidylethanolamine (didodecanoyl, n-C12:0) -> 2-Acyl-sn-glycero-3-phosphoethanolamine (n-C12:0) + Dodecanoate (n-C12:0) + H+ | periplasm | - | DNMBOK_03985 | -
Phospholipase A1 (phosphatidylethanolamine, n-C14:0) (periplasm) | H2O + Phosphatidylethanolamine (ditetradecanoyl, n-C14:0) -> 2-Acyl-sn-glycero-3-phosphoethanolamine (n-C14:0) + H+ + Tetradecanoate (n-C14:0) | periplasm | - | DNMBOK_03985 | -
Phospholipase A1 (phosphatidylethanolamine, n-C14:1) (periplasm) | H2O + Phosphatidylethanolamine (ditetradec-7-enoyl, n-C14:1) -> 2-Acyl-sn-glycero-3-phosphoethanolamine (n-C14:1) + H+ + Tetradecenoate (n-C14:1) | periplasm | - | DNMBOK_03985 | -
Phospholipase A1 (phosphatidylethanolamine, n-C16:1) (periplasm) | H2O + Phosphatidylethanolamine (dihexadec-9enoyl, n-C16:1) -> 2-Acyl-sn-glycero-3-phosphoethanolamine (n-C16:1) + H+ + Hexadecenoate (n-C16:1) | periplasm | - | DNMBOK_03985 | -
Phospholipase A1 (phosphatidylethanolamine, n-C18:0) (periplasm) | H2O + Phosphatidylethanolamine (dioctadecanoyl, n-C18:0) -> 2-Acyl-sn-glycero-3-phosphoethanolamine (n-C18:0) + H+ + Octadecanoate (n-C18:0) | periplasm | 3.1.1.32 | DNMBOK_03985 | -
Phospholipase A1 (phosphatidylethanolamine, n-C18:1) (periplasm) | H2O + Phosphatidylethanolamine (dioctadec-11-enoyl, n-C18:1) -> 2-Acyl-sn-glycero-3-phosphoethanolamine (n-C18:1) + H+ + Octadecenoate (n-C18:1) | periplasm | - | DNMBOK_03985 | -
Phospholipase A2 (phosphatidylethanolamine, n-C18:1) (periplasm) | H2O + Phosphatidylethanolamine (dioctadec-11-enoyl, n-C18:1) -> 1-Acyl-sn-glycero-3-phosphoethanolamine (n-C18:1) + H+ + Octadecenoate (n-C18:1) | periplasm | - | DNMBOK_03985 | -
Lysophospholipase L1 (2-acylglycerophosphoethanolamine, n-C18:1) (periplasm) | 1-Acyl-sn-glycero-3-phosphoethanolamine (n-C18:1) + H2O -> Sn-Glycero-3-phosphoethanolamine + H+ + Octadecenoate (n-C18:1) | periplasm | - | - | -
Diacylglycerol kinase (n-C16:1) | 1,2-Diacyl-sn-glycerol (dihexadec-9-enoyl, n-C16:1) + ATP -> ADP + H+ + 1,2-dihexadec-9-enoyl-sn-glycerol 3-phosphate | cytosol | - | - | -
CDP-diacylglycerol synthetase (n-C16:1) | CTP + H+ + 1,2-dihexadec-9-enoyl-sn-glycerol 3-phosphate -> CDP-1,2-dihexadec-9-enoylglycerol + Diphosphate | cytosol | 2.7.7.41 | DNMBOK_02035 | -
Phosphatidylserine syntase (n-C16:1) | CDP-1,2-dihexadec-9-enoylglycerol + L-Serine -> CMP + H+ + Phosphatidylserine (dihexadec-9-enoyl, n-C16:1) | cytosol | 2.7.8.8 | DNMBOK_04933 | -
Phosphatidylserine decarboxylase (n-C16:1) | H+ + Phosphatidylserine (dihexadec-9-enoyl, n-C16:1) -> CO2 + Phosphatidylethanolamine (dihexadec-9enoyl, n-C16:1) | cytosol | 4.1.1.65 | DNMBOK_02276 | -
Phosphatidate phosphatase (n-C16:1) | H2O + 1,2-dihexadec-9-enoyl-sn-glycerol 3-phosphate -> 1,2-Diacyl-sn-glycerol (dihexadec-9-enoyl, n-C16:1) + Phosphate | cytosol | - | DNMBOK_02619 | -
Diacylglycerol kinase (n-C18:0) | 1,2-Diacyl-sn-glycerol (dioctadecanoyl, n-C18:0) + ATP -> ADP + H+ + 1,2-dioctadecanoyl-sn-glycerol 3-phosphate | cytosol | - | - | -
CDP-diacylglycerol synthetase (n-C18:0) | CTP + H+ + 1,2-dioctadecanoyl-sn-glycerol 3-phosphate -> CDP-1,2-dioctadecanoylglycerol + Diphosphate | cytosol | 2.7.7.41 | DNMBOK_02035 | -
Phosphatidate phosphatase (n-C18:0) | H2O + 1,2-dioctadecanoyl-sn-glycerol 3-phosphate -> 1,2-Diacyl-sn-glycerol (dioctadecanoyl, n-C18:0) + Phosphate | cytosol | - | DNMBOK_02619 | -

Genes: DNMBOK_00653, DNMBOK_00472, DNMBOK_00499, DNMBOK_00582, DNMBOK_02035, DNMBOK_00276, DNMBOK_04369, DNMBOK_00909, DNMBOK_02325, DNMBOK_00131, DNMBOK_04550, DNMBOK_02619, DNMBOK_01318, DNMBOK_03985, DNMBOK_02276, DNMBOK_04933